Transport in Levilactobacillus brevis
Subsystem of Lactobacillus brevis strain Q (Tjmoutinho/Lactobacillus), a genome-scale metabolic model of Levilactobacillus brevis. It holds 105 reactions and 99 genes.
The model file names no subsystems; reactions are grouped by the subsystem or pathway that their identifiers have in BiGG, VMH, KEGG or MetaCyc, so a group may be only a fragment of its pathway.

reaction | equation | compartment | EC | gene rule | PMID
hydrogenase (ubiquinone-8: 2 protons) | 2 H+ [cytosol] + H2 [cytosol] + Ubiquinone-8 [cytosol] -> 2 H+ [extracellular] + Ubiquinol-8 [cytosol] | several | 1.18.99.1 | 1580_._134_._peg_._2646 | -
L-methionine R-oxide transport via ABC system | H2O [cytosol] + ATP [cytosol] + L-methionine R-oxide [extracellular] -> ADP [cytosol] + Phosphate [cytosol] + H+ [cytosol] + L-methionine R-oxide [cytosol] | several | - | 1580_._134_._peg_._765 and 1580_._134_._peg_._767 | -
Lead (Pb+2) ABC transporter | H2O [cytosol] + ATP [cytosol] + Pb [cytosol] -> ADP [cytosol] + Phosphate [cytosol] + H+ [cytosol] + Pb [extracellular] | several | - | 1580_._134_._peg_._1690 or 1580_._134_._peg_._539 or 1580_._134_._peg_._543 or 1580_._134_._peg_._633 | -
glycine transport in/out via proton symport | Glycine [extracellular] + H+ [extracellular] <-> Glycine [cytosol] + H+ [cytosol] | several | 2.A.3.1.- | 1580_._134_._peg_._1076 or 1580_._134_._peg_._1291 | -
oligopeptide-transporting ATPase | H2O [cytosol] + ATP [cytosol] + L-alanylglycine [extracellular] -> ADP [cytosol] + Phosphate [cytosol] + H+ [cytosol] + L-alanylglycine [cytosol] | several | 3.6.3.23, 3.A.1.5.- | (1580_._134_._peg_._2721 or 1580_._134_._peg_._665) or (1580_._134_._peg_._2719 or 1580_._134_._peg_._663) or (1580_._134_._peg_._2722 or 1580_._134_._peg_._664) or (1580_._134_._peg_._1332 or 1580_._134_._peg_._1406 or 1580_._134_._peg_._1834 or 1580_._134_._peg_._1975 or 1580_._134_._peg_._2566 or 1580_._134_._peg_._2660 or 1580_._134_._peg_._2718 or 1580_._134_._peg_._341 or 1580_._134_._peg_._55 or 1580_._134_._peg_._660 or 1580_._134_._peg_._661 or 1580_._134_._peg_._763) | -
Dipeptide transport via ABC system (ala-thr) | H2O [cytosol] + ATP [cytosol] + ala-L-Thr-L [extracellular] -> ADP [cytosol] + Phosphate [cytosol] + H+ [cytosol] + ala-L-Thr-L [cytosol] | several | 3.A.1.5.- | (1580_._134_._peg_._2721 or 1580_._134_._peg_._665) or (1580_._134_._peg_._2719 or 1580_._134_._peg_._663) or (1580_._134_._peg_._2722 or 1580_._134_._peg_._664) or (1580_._134_._peg_._1332 or 1580_._134_._peg_._1406 or 1580_._134_._peg_._1834 or 1580_._134_._peg_._1975 or 1580_._134_._peg_._2566 or 1580_._134_._peg_._2660 or 1580_._134_._peg_._2718 or 1580_._134_._peg_._341 or 1580_._134_._peg_._55 or 1580_._134_._peg_._660 or 1580_._134_._peg_._661 or 1580_._134_._peg_._763) | -
Dipeptide transport via ABC system (ala-glu) | H2O [cytosol] + ATP [cytosol] + ala-L-glu-L [extracellular] -> ADP [cytosol] + Phosphate [cytosol] + H+ [cytosol] + ala-L-glu-L [cytosol] | several | 3.A.1.5.- | (1580_._134_._peg_._2721 or 1580_._134_._peg_._665) or (1580_._134_._peg_._2719 or 1580_._134_._peg_._663) or (1580_._134_._peg_._2722 or 1580_._134_._peg_._664) or (1580_._134_._peg_._1332 or 1580_._134_._peg_._1406 or 1580_._134_._peg_._1834 or 1580_._134_._peg_._1975 or 1580_._134_._peg_._2566 or 1580_._134_._peg_._2660 or 1580_._134_._peg_._2718 or 1580_._134_._peg_._341 or 1580_._134_._peg_._55 or 1580_._134_._peg_._660 or 1580_._134_._peg_._661 or 1580_._134_._peg_._763) | -
salicin transport via PEP:Pyr PTS | Phosphoenolpyruvate [cytosol] + Salicin [extracellular] <-> Pyruvate [cytosol] + Salicin-6P [cytosol] | several | - | 1580_._134_._peg_._111 or 1580_._134_._peg_._1508 or 1580_._134_._peg_._354 | -
D-glucosamine transport via PEP:Pyr PTS | Phosphoenolpyruvate [cytosol] + GLUM [extracellular] <-> Pyruvate [cytosol] + D-Glucosamine phosphate [cytosol] | several | - | 1580_._134_._peg_._111 or 1580_._134_._peg_._1508 or 1580_._134_._peg_._354 | -
D-fructose transport via PEP:Pyr PTS | Phosphoenolpyruvate [cytosol] + D-Fructose [extracellular] <-> Pyruvate [cytosol] + D-fructose-1-phosphate [cytosol] | several | - | 1580_._134_._peg_._111 or 1580_._134_._peg_._1508 or 1580_._134_._peg_._354 | -
mannitol transport via PEP:Pyr PTS | Phosphoenolpyruvate [cytosol] + D-Mannitol [extracellular] <-> Pyruvate [cytosol] + D-mannitol-1-phosphate [cytosol] | several | - | 1580_._134_._peg_._111 or 1580_._134_._peg_._1508 or 1580_._134_._peg_._354 | -
maltose transport via PEP:Pyr PTS | Phosphoenolpyruvate [cytosol] + Maltose [extracellular] <-> Pyruvate [cytosol] + maltose-6-phosphate [cytosol] | several | - | 1580_._134_._peg_._111 or 1580_._134_._peg_._1508 or 1580_._134_._peg_._354 | -
sucrose transport via PEP:Pyr PTS | Phosphoenolpyruvate [cytosol] + Sucrose [extracellular] <-> Pyruvate [cytosol] + 6-Phosphosucrose [cytosol] | several | - | 1580_._134_._peg_._111 or 1580_._134_._peg_._1508 or 1580_._134_._peg_._354 | -
Galactitol transport via PEP:Pyr PTS | Phosphoenolpyruvate [cytosol] + Dulcose [extracellular] <-> Pyruvate [cytosol] + Galactitol 1-phosphate [cytosol] | several | - | 1580_._134_._peg_._111 or 1580_._134_._peg_._1508 or 1580_._134_._peg_._354 | -
N-Acetyl-D-glucosamine transport via PEP:Pyr PTS | Phosphoenolpyruvate [cytosol] + N-Acetyl-D-glucosamine [extracellular] <-> Pyruvate [cytosol] + N-Acetyl-D-glucosamine 6-phosphate [cytosol] | several | - | 1580_._134_._peg_._111 or 1580_._134_._peg_._1508 or 1580_._134_._peg_._354 | -
arbutin transport via PEP:Pyr PTS | Phosphoenolpyruvate [cytosol] + Ursin [extracellular] <-> Pyruvate [cytosol] + Arbutin-6P [cytosol] | several | - | 1580_._134_._peg_._111 or 1580_._134_._peg_._1508 or 1580_._134_._peg_._354 | -
D-sorbitol transport via PEP:Pyr PTS | Phosphoenolpyruvate [cytosol] + Sorbitol [extracellular] <-> Pyruvate [cytosol] + Sorbitol 6-phosphate [cytosol] | several | - | 1580_._134_._peg_._111 or 1580_._134_._peg_._1508 or 1580_._134_._peg_._354 | -
D-mannose transport via PEP:Pyr PTS | Phosphoenolpyruvate [cytosol] + D-Mannose [extracellular] <-> Pyruvate [cytosol] + D-mannose-6-phosphate [cytosol] | several | - | 1580_._134_._peg_._952 or ((1580_._134_._peg_._111 or 1580_._134_._peg_._1508 or 1580_._134_._peg_._354) and 1580_._134_._peg_._949 and 1580_._134_._peg_._950 and 1580_._134_._peg_._951) | -
D-glucose transport via PEP:Pyr PTS | D-Glucose [extracellular] + Phosphoenolpyruvate [cytosol] <-> Pyruvate [cytosol] + D-glucose-6-phosphate [cytosol] | several | - | 1580_._134_._peg_._111 or 1580_._134_._peg_._1508 or 1580_._134_._peg_._354 | -
trehalose transport via PEP:Pyr PTS | Phosphoenolpyruvate [cytosol] + TRHL [extracellular] <-> Pyruvate [cytosol] + Trehalose 6-phosphate [cytosol] | several | - | 1580_._134_._peg_._111 or 1580_._134_._peg_._1508 or 1580_._134_._peg_._354 | -
Cadmium-translocating P-type ATPase | H2O [cytosol] + ATP [cytosol] + Cd2+ [cytosol] -> ADP [cytosol] + Phosphate [cytosol] + H+ [cytosol] + Cd2+ [extracellular] | several | 3.6.3.3, 3.6.3.46, 3.A.3.-.- | 1580_._134_._peg_._1690 or 1580_._134_._peg_._539 or 1580_._134_._peg_._543 or 1580_._134_._peg_._633 | -
H2Ot5 | H2O [cytosol] -> H2O [extracellular] | several | - | - | -
glycerol-3-phosphate transport in via proton symport | H+ [extracellular] + Glycerol-3-phosphate [extracellular] <-> H+ [cytosol] + Glycerol-3-phosphate [cytosol] | several | - | 1580_._134_._peg_._2461 | -
L-arabinose transport via proton symport | H+ [extracellular] + L-Arabinose [extracellular] <-> H+ [cytosol] + L-Arabinose [cytosol] | several | - | 1580_._134_._peg_._1736 | -
oligopeptide-transporting ATPase | H2O [cytosol] + ATP [cytosol] + Cys-Gly [extracellular] -> ADP [cytosol] + Phosphate [cytosol] + H+ [cytosol] + Cys-Gly [cytosol] | several | 3.6.3.23, 3.A.1.5.- | (1580_._134_._peg_._2721 or 1580_._134_._peg_._665) or (1580_._134_._peg_._2719 or 1580_._134_._peg_._663) or (1580_._134_._peg_._2722 or 1580_._134_._peg_._664) or (1580_._134_._peg_._1332 or 1580_._134_._peg_._1406 or 1580_._134_._peg_._1834 or 1580_._134_._peg_._1975 or 1580_._134_._peg_._2566 or 1580_._134_._peg_._2660 or 1580_._134_._peg_._2718 or 1580_._134_._peg_._341 or 1580_._134_._peg_._55 or 1580_._134_._peg_._660 or 1580_._134_._peg_._661 or 1580_._134_._peg_._763) | -
D-gluconate transport via proton symport, reversible | H+ [extracellular] + GLCN [extracellular] <-> H+ [cytosol] + GLCN [cytosol] | several | - | 1580_._134_._peg_._2595 or 1580_._134_._peg_._2596 or 1580_._134_._peg_._378 | -
Ammonia transport via diffusion | NH3 [extracellular] <-> NH3 [cytosol] | several | - | 1580_._134_._peg_._482 | -
arginine/ornithine antiporter | L-Arginine [extracellular] + Ornithine [cytosol] <-> L-Arginine [cytosol] + Ornithine [extracellular] | several | - | 1580_._134_._peg_._2510 or 1580_._134_._peg_._2753 or 1580_._134_._peg_._676 | -
nickel transport via ABC system | H2O [cytosol] + ATP [cytosol] + Ni2+ [extracellular] -> ADP [cytosol] + Phosphate [cytosol] + H+ [cytosol] + Ni2+ [cytosol] | several | 3.6.3.24, 7.2.2.i | 1580_._134_._peg_._282 | -
NMN permease | Nicotinamide ribonucleotide [extracellular] <-> Nicotinamide ribonucleotide [cytosol] | several | - | 1580_._134_._peg_._1297 | -
oligopeptide-transporting ATPase | H2O [cytosol] + ATP [cytosol] + Gly-Met [extracellular] -> ADP [cytosol] + Phosphate [cytosol] + H+ [cytosol] + Gly-Met [cytosol] | several | 3.6.3.23, 3.A.1.5.- | (1580_._134_._peg_._2721 or 1580_._134_._peg_._665) or (1580_._134_._peg_._2719 or 1580_._134_._peg_._663) or (1580_._134_._peg_._2722 or 1580_._134_._peg_._664) or (1580_._134_._peg_._1332 or 1580_._134_._peg_._1406 or 1580_._134_._peg_._1834 or 1580_._134_._peg_._1975 or 1580_._134_._peg_._2566 or 1580_._134_._peg_._2660 or 1580_._134_._peg_._2718 or 1580_._134_._peg_._341 or 1580_._134_._peg_._55 or 1580_._134_._peg_._660 or 1580_._134_._peg_._661 or 1580_._134_._peg_._763) | -
phosphate-transporting ATPase | H2O [cytosol] + ATP [cytosol] + Phosphate [extracellular] <-> ADP [cytosol] + 2 Phosphate [cytosol] + H+ [cytosol] | several | 3.6.3.27, 3.A.1.7.-, 7.3.2.1 | (1580_._134_._peg_._1823 or 1580_._134_._peg_._610 or 1580_._134_._peg_._611) and (1580_._134_._peg_._1824 or 1580_._134_._peg_._612) and (1580_._134_._peg_._1825 or 1580_._134_._peg_._613) and (1580_._134_._peg_._1826 or 1580_._134_._peg_._614) | -
nonpolar-amino-acid-transporting ATPase | H2O [cytosol] + ATP [cytosol] + L-Methionine [extracellular] -> ADP [cytosol] + Phosphate [cytosol] + L-Methionine [cytosol] + H+ [cytosol] | several | 3.6.3.22 | 1580_._134_._peg_._765 and 1580_._134_._peg_._767 | -
cytochrome oxidase bo3 (ubiquinol-8: 2.5 protons) | 0.5 O2 [cytosol] + 2.5 H+ [cytosol] + Ubiquinol-8 [cytosol] -> H2O [cytosol] + 2.5 H+ [extracellular] + Ubiquinone-8 [cytosol] | several | - | 1580_._134_._peg_._2645 and 1580_._134_._peg_._2646 | -
Choline ABC transport | H2O [cytosol] + ATP [cytosol] + Choline sulfate [extracellular] -> ADP [cytosol] + Phosphate [cytosol] + H+ [cytosol] + Choline sulfate [cytosol] | several | - | 1580_._134_._peg_._517 | -
zinc transport via ABC system | H2O [cytosol] + ATP [cytosol] + Zn2+ [extracellular] -> ADP [cytosol] + Phosphate [cytosol] + Zn2+ [cytosol] + H+ [cytosol] | several | 3.A.1.15.-, 7.2.2.s | 1580_._134_._peg_._1539 | -
choline transport via ABC system | H2O [cytosol] + ATP [cytosol] + Choline [extracellular] -> ADP [cytosol] + Phosphate [cytosol] + H+ [cytosol] + Choline [cytosol] | several | - | 1580_._134_._peg_._517 | -
oligopeptide-transporting ATPase | H2O [cytosol] + ATP [cytosol] + ala-L-asp-L [extracellular] -> ADP [cytosol] + Phosphate [cytosol] + H+ [cytosol] + ala-L-asp-L [cytosol] | several | 3.6.3.23, 3.A.1.5.- | (1580_._134_._peg_._2721 or 1580_._134_._peg_._665) or (1580_._134_._peg_._2719 or 1580_._134_._peg_._663) or (1580_._134_._peg_._2722 or 1580_._134_._peg_._664) or (1580_._134_._peg_._1332 or 1580_._134_._peg_._1406 or 1580_._134_._peg_._1834 or 1580_._134_._peg_._1975 or 1580_._134_._peg_._2566 or 1580_._134_._peg_._2660 or 1580_._134_._peg_._2718 or 1580_._134_._peg_._341 or 1580_._134_._peg_._55 or 1580_._134_._peg_._660 or 1580_._134_._peg_._661 or 1580_._134_._peg_._763) | -
2-dehydro-3-deoxy-D-gluconate transport via proton symport, reversible | H+ [extracellular] + 2-keto-3-deoxygluconate [extracellular] <-> H+ [cytosol] + 2-keto-3-deoxygluconate [cytosol] | several | - | 1580_._134_._peg_._2440 | -
Gly-Phe ABC transporters | H2O [cytosol] + ATP [cytosol] + Gly-Phe [extracellular] -> ADP [cytosol] + Phosphate [cytosol] + H+ [cytosol] + Gly-Phe [cytosol] | several | 3.A.1.5.- | (1580_._134_._peg_._2721 or 1580_._134_._peg_._665) or (1580_._134_._peg_._2719 or 1580_._134_._peg_._663) or (1580_._134_._peg_._2722 or 1580_._134_._peg_._664) or (1580_._134_._peg_._1332 or 1580_._134_._peg_._1406 or 1580_._134_._peg_._1834 or 1580_._134_._peg_._1975 or 1580_._134_._peg_._2566 or 1580_._134_._peg_._2660 or 1580_._134_._peg_._2718 or 1580_._134_._peg_._341 or 1580_._134_._peg_._55 or 1580_._134_._peg_._660 or 1580_._134_._peg_._661 or 1580_._134_._peg_._763) | -
D-serine transport via proton symport | H+ [extracellular] + D-Serine [extracellular] <-> H+ [cytosol] + D-Serine [cytosol] | several | 2.A.3.1.- | 1580_._134_._peg_._1076 or 1580_._134_._peg_._1291 | -
4-aminobutyrate/glutamate antiport | L-Glutamate [extracellular] + GABA [cytosol] <-> L-Glutamate [cytosol] + GABA [extracellular] | several | - | 1580_._134_._peg_._2590 | -
GLUt2 | L-Glutamate [extracellular] + H+ [extracellular] <-> L-Glutamate [cytosol] + H+ [cytosol] | several | - | 1580_._134_._peg_._1774 | -
SERt2 | L-Serine [extracellular] + H+ [extracellular] <-> L-Serine [cytosol] + H+ [cytosol] | several | 2.A.42.-.- | 1580_._134_._peg_._1076 or 1580_._134_._peg_._1291 | -
D-xylose transport in via proton symport | H+ [extracellular] + Xylose [extracellular] <-> H+ [cytosol] + Xylose [cytosol] | several | - | 1580_._134_._peg_._1736 or (1580_._134_._peg_._1408 or 1580_._134_._peg_._1551 or 1580_._134_._peg_._1696 or 1580_._134_._peg_._2019 or 1580_._134_._peg_._2020 or 1580_._134_._peg_._526) or (1580_._134_._peg_._2102 or 1580_._134_._peg_._2150 or 1580_._134_._peg_._960) | -
D-methionine transport via ABC system | H2O [cytosol] + ATP [cytosol] + D-Methionine [extracellular] -> ADP [cytosol] + Phosphate [cytosol] + H+ [cytosol] + D-Methionine [cytosol] | several | 7.4.2.j | 1580_._134_._peg_._765 and 1580_._134_._peg_._767 | -
Aspartate-H+ symport | L-Aspartate [extracellular] + H+ [extracellular] <-> L-Aspartate [cytosol] + H+ [cytosol] | several | - | 1580_._134_._peg_._1774 | -
Butyro-betaine ABC transport | H2O [cytosol] + ATP [cytosol] + Butyro-betaine [extracellular] -> ADP [cytosol] + Phosphate [cytosol] + H+ [cytosol] + Butyro-betaine [cytosol] | several | - | 1580_._134_._peg_._553 and 1580_._134_._peg_._553 and 1580_._134_._peg_._554 | -
Gly-Cys ABC transporters | H2O [cytosol] + ATP [cytosol] + Gly-Cys [extracellular] -> ADP [cytosol] + Phosphate [cytosol] + H+ [cytosol] + Gly-Cys [cytosol] | several | 3.A.1.5.- | (1580_._134_._peg_._2721 or 1580_._134_._peg_._665) or (1580_._134_._peg_._2719 or 1580_._134_._peg_._663) or (1580_._134_._peg_._2722 or 1580_._134_._peg_._664) or (1580_._134_._peg_._1332 or 1580_._134_._peg_._1406 or 1580_._134_._peg_._1834 or 1580_._134_._peg_._1975 or 1580_._134_._peg_._2566 or 1580_._134_._peg_._2660 or 1580_._134_._peg_._2718 or 1580_._134_._peg_._341 or 1580_._134_._peg_._55 or 1580_._134_._peg_._660 or 1580_._134_._peg_._661 or 1580_._134_._peg_._763) | -
Xanthine ion-coupled transport | H+ [extracellular] + XAN [extracellular] <-> H+ [cytosol] + XAN [cytosol] | several | 2.A.40.-.- | 1580_._134_._peg_._1299 or 1580_._134_._peg_._1301 or 1580_._134_._peg_._265 | -
oligopeptide-transporting ATPase | H2O [cytosol] + ATP [cytosol] + Gly-Gln [extracellular] -> ADP [cytosol] + Phosphate [cytosol] + H+ [cytosol] + Gly-Gln [cytosol] | several | 3.6.3.23, 3.A.1.5.- | (1580_._134_._peg_._2721 or 1580_._134_._peg_._665) or (1580_._134_._peg_._2719 or 1580_._134_._peg_._663) or (1580_._134_._peg_._2722 or 1580_._134_._peg_._664) or (1580_._134_._peg_._1332 or 1580_._134_._peg_._1406 or 1580_._134_._peg_._1834 or 1580_._134_._peg_._1975 or 1580_._134_._peg_._2566 or 1580_._134_._peg_._2660 or 1580_._134_._peg_._2718 or 1580_._134_._peg_._341 or 1580_._134_._peg_._55 or 1580_._134_._peg_._660 or 1580_._134_._peg_._661 or 1580_._134_._peg_._763) | -
allantoin transport in via proton symport | H+ [extracellular] + Allantoin [extracellular] <-> H+ [cytosol] + Allantoin [cytosol] | several | - | 1580_._134_._peg_._583 or 1580_._134_._peg_._96 | -
riboflavin transport in via proton symport | H+ [extracellular] + Riboflavin [extracellular] <-> H+ [cytosol] + Riboflavin [cytosol] | several | - | 1580_._134_._peg_._419 | -
D-alanine transport via proton symport | H+ [extracellular] + D-Alanine [extracellular] <-> H+ [cytosol] + D-Alanine [cytosol] | several | 2.A.3.1.- | (1580_._134_._peg_._1076 or 1580_._134_._peg_._1291) or (1580_._134_._peg_._1076 or 1580_._134_._peg_._1291) | -
D-galactose transport in via proton symport | H+ [extracellular] + Galactose [extracellular] <-> H+ [cytosol] + Galactose [cytosol] | several | - | 1580_._134_._peg_._1736 or 1580_._134_._peg_._2598 | -
cytosine transport in via proton symport | H+ [extracellular] + Cytosine [extracellular] <-> H+ [cytosol] + Cytosine [cytosol] | several | - | 1580_._134_._peg_._583 or 1580_._134_._peg_._96 | -
Thiamine transporter | H+ [extracellular] + Thiamin [extracellular] <-> H+ [cytosol] + Thiamin [cytosol] | several | - | 1580_._134_._peg_._583 or 1580_._134_._peg_._96 | -
L-lysine reversible transport via proton symport | L-Lysine [extracellular] + H+ [extracellular] <-> L-Lysine [cytosol] + H+ [cytosol] | several | - | 1580_._134_._peg_._1705 | -
Glycine betaine transport via ABC system | H2O [cytosol] + ATP [cytosol] + BET [extracellular] -> ADP [cytosol] + Phosphate [cytosol] + H+ [cytosol] + BET [cytosol] | several | 3.A.1.12.- | (1580_._134_._peg_._553 and 1580_._134_._peg_._553 and 1580_._134_._peg_._554) or 1580_._134_._peg_._554 | -
Gly-Try ABC transporters | H2O [cytosol] + ATP [cytosol] + Gly-Tyr [extracellular] -> ADP [cytosol] + Phosphate [cytosol] + H+ [cytosol] + Gly-Tyr [cytosol] | several | 3.A.1.5.- | (1580_._134_._peg_._2721 or 1580_._134_._peg_._665) or (1580_._134_._peg_._2719 or 1580_._134_._peg_._663) or (1580_._134_._peg_._2722 or 1580_._134_._peg_._664) or (1580_._134_._peg_._1332 or 1580_._134_._peg_._1406 or 1580_._134_._peg_._1834 or 1580_._134_._peg_._1975 or 1580_._134_._peg_._2566 or 1580_._134_._peg_._2660 or 1580_._134_._peg_._2718 or 1580_._134_._peg_._341 or 1580_._134_._peg_._55 or 1580_._134_._peg_._660 or 1580_._134_._peg_._661 or 1580_._134_._peg_._763) | -
ATP phosphohydrolase (ferric-ion-transporting) | H2O [cytosol] + ATP [cytosol] + fe3 [extracellular] -> ADP [cytosol] + Phosphate [cytosol] + H+ [cytosol] + fe3 [cytosol] | several | 3.6.3.30, 7.2.2.e | - | -
Proton sodium antiport | H+ [cytosol] + Na+ [extracellular] <-> H+ [extracellular] + Na+ [cytosol] | several | - | (1580_._134_._peg_._2873 or 1580_._134_._peg_._2874 or 1580_._134_._peg_._78) or (1580_._134_._peg_._2550 or 1580_._134_._peg_._667) or (1580_._134_._peg_._2550 or 1580_._134_._peg_._667) | -
manganese transport in via proton symport | Mn2+ [extracellular] + H+ [extracellular] -> Mn2+ [cytosol] + H+ [cytosol] | several | 2.A.55.-.- | 1580_._134_._peg_._2161 or 1580_._134_._peg_._2444 or 1580_._134_._peg_._2923 or 1580_._134_._peg_._560 | -
cobalt transport in/out via permease (no H+) | Co2+ [cytosol] <-> Co2+ [extracellular] | several | - | 1580_._134_._peg_._2924 or 1580_._134_._peg_._499 or 1580_._134_._peg_._847 | -
arsenobetaine transport in via ABC system | H2O [cytosol] + ATP [cytosol] + ARSENOBETAINE [extracellular] -> ADP [cytosol] + Phosphate [cytosol] + H+ [cytosol] + ARSENOBETAINE [cytosol] | several | - | 1580_._134_._peg_._553 and 1580_._134_._peg_._553 and 1580_._134_._peg_._554 | -
L-methionine S-oxide transport via ABC system | H2O [cytosol] + ATP [cytosol] + L-Methionine S-oxide [extracellular] -> ADP [cytosol] + Phosphate [cytosol] + H+ [cytosol] + L-Methionine S-oxide [cytosol] | several | - | 1580_._134_._peg_._765 and 1580_._134_._peg_._767 | -
Mercury (Hg+2) ABC transporter | H2O [cytosol] + ATP [cytosol] + Hg2+ [cytosol] -> ADP [cytosol] + Phosphate [cytosol] + H+ [cytosol] + Hg2+ [extracellular] | several | - | 1580_._134_._peg_._1690 or 1580_._134_._peg_._539 or 1580_._134_._peg_._543 or 1580_._134_._peg_._633 | -
oligopeptide-transporting ATPase | H2O [cytosol] + ATP [cytosol] + Ala-Leu [extracellular] -> ADP [cytosol] + Phosphate [cytosol] + H+ [cytosol] + Ala-Leu [cytosol] | several | 3.6.3.23, 3.A.1.5.- | (1580_._134_._peg_._2721 or 1580_._134_._peg_._665) or (1580_._134_._peg_._2719 or 1580_._134_._peg_._663) or (1580_._134_._peg_._2722 or 1580_._134_._peg_._664) or (1580_._134_._peg_._1332 or 1580_._134_._peg_._1406 or 1580_._134_._peg_._1834 or 1580_._134_._peg_._1975 or 1580_._134_._peg_._2566 or 1580_._134_._peg_._2660 or 1580_._134_._peg_._2718 or 1580_._134_._peg_._341 or 1580_._134_._peg_._55 or 1580_._134_._peg_._660 or 1580_._134_._peg_._661 or 1580_._134_._peg_._763) | -
oligopeptide-transporting ATPase | H2O [cytosol] + ATP [cytosol] + gly-asp-L [extracellular] -> ADP [cytosol] + Phosphate [cytosol] + H+ [cytosol] + gly-asp-L [cytosol] | several | 3.6.3.23 | (1580_._134_._peg_._2721 or 1580_._134_._peg_._665) or (1580_._134_._peg_._2719 or 1580_._134_._peg_._663) or (1580_._134_._peg_._2722 or 1580_._134_._peg_._664) or (1580_._134_._peg_._1332 or 1580_._134_._peg_._1406 or 1580_._134_._peg_._1834 or 1580_._134_._peg_._1975 or 1580_._134_._peg_._2566 or 1580_._134_._peg_._2660 or 1580_._134_._peg_._2718 or 1580_._134_._peg_._341 or 1580_._134_._peg_._55 or 1580_._134_._peg_._660 or 1580_._134_._peg_._661 or 1580_._134_._peg_._763) | -
cytochrome oxidase bd (menaquinol-8: 2 protons) | 0.5 O2 [cytosol] + 2 H+ [cytosol] + Menaquinol 8 [cytosol] -> H2O [cytosol] + 2 H+ [extracellular] + Menaquinone 8 [cytosol] | several | - | 1580_._134_._peg_._2646 or 1580_._134_._peg_._2645 | -
Hypoxanthine ion-coupled transport | H+ [extracellular] + HYXN [extracellular] <-> H+ [cytosol] + HYXN [cytosol] | several | - | 1580_._134_._peg_._819 | -
Crotono-betaine ABC transport | H2O [cytosol] + ATP [cytosol] + crotonobetaine [extracellular] -> ADP [cytosol] + Phosphate [cytosol] + H+ [cytosol] + crotonobetaine [cytosol] | several | - | 1580_._134_._peg_._553 and 1580_._134_._peg_._553 and 1580_._134_._peg_._554 | -
Dipeptide transport via ABC system (gly-pro-L) | H2O [cytosol] + ATP [cytosol] + gly-pro-L [extracellular] -> ADP [cytosol] + Phosphate [cytosol] + H+ [cytosol] + gly-pro-L [cytosol] | several | 3.A.1.5.- | (1580_._134_._peg_._2721 or 1580_._134_._peg_._665) or (1580_._134_._peg_._2719 or 1580_._134_._peg_._663) or (1580_._134_._peg_._2722 or 1580_._134_._peg_._664) or (1580_._134_._peg_._1332 or 1580_._134_._peg_._1406 or 1580_._134_._peg_._1834 or 1580_._134_._peg_._1975 or 1580_._134_._peg_._2566 or 1580_._134_._peg_._2660 or 1580_._134_._peg_._2718 or 1580_._134_._peg_._341 or 1580_._134_._peg_._55 or 1580_._134_._peg_._660 or 1580_._134_._peg_._661 or 1580_._134_._peg_._763) | -
Gly-Leu ABC transporters | H2O [cytosol] + ATP [cytosol] + Gly-Leu [extracellular] -> ADP [cytosol] + Phosphate [cytosol] + H+ [cytosol] + Gly-Leu [cytosol] | several | 3.A.1.5.- | (1580_._134_._peg_._2721 or 1580_._134_._peg_._665) or (1580_._134_._peg_._2719 or 1580_._134_._peg_._663) or (1580_._134_._peg_._2722 or 1580_._134_._peg_._664) or (1580_._134_._peg_._1332 or 1580_._134_._peg_._1406 or 1580_._134_._peg_._1834 or 1580_._134_._peg_._1975 or 1580_._134_._peg_._2566 or 1580_._134_._peg_._2660 or 1580_._134_._peg_._2718 or 1580_._134_._peg_._341 or 1580_._134_._peg_._55 or 1580_._134_._peg_._660 or 1580_._134_._peg_._661 or 1580_._134_._peg_._763) | -
O2 transport via diffusion | O2 [extracellular] <-> O2 [cytosol] | several | - | - | -
Dipeptide transport via ABC system (gly-glu) | H2O [cytosol] + ATP [cytosol] + gly-glu-L [extracellular] -> ADP [cytosol] + Phosphate [cytosol] + H+ [cytosol] + gly-glu-L [cytosol] | several | - | (1580_._134_._peg_._2721 or 1580_._134_._peg_._665) or (1580_._134_._peg_._2719 or 1580_._134_._peg_._663) or (1580_._134_._peg_._2722 or 1580_._134_._peg_._664) or (1580_._134_._peg_._1332 or 1580_._134_._peg_._1406 or 1580_._134_._peg_._1834 or 1580_._134_._peg_._1975 or 1580_._134_._peg_._2566 or 1580_._134_._peg_._2660 or 1580_._134_._peg_._2718 or 1580_._134_._peg_._341 or 1580_._134_._peg_._55 or 1580_._134_._peg_._660 or 1580_._134_._peg_._661 or 1580_._134_._peg_._763) | -
oligopeptide-transporting ATPase | H2O [cytosol] + ATP [cytosol] + Ala-Gln [extracellular] -> ADP [cytosol] + Phosphate [cytosol] + H+ [cytosol] + Ala-Gln [cytosol] | several | 3.6.3.23, 3.A.1.5.- | (1580_._134_._peg_._2721 or 1580_._134_._peg_._665) or (1580_._134_._peg_._2719 or 1580_._134_._peg_._663) or (1580_._134_._peg_._2722 or 1580_._134_._peg_._664) or (1580_._134_._peg_._1332 or 1580_._134_._peg_._1406 or 1580_._134_._peg_._1834 or 1580_._134_._peg_._1975 or 1580_._134_._peg_._2566 or 1580_._134_._peg_._2660 or 1580_._134_._peg_._2718 or 1580_._134_._peg_._341 or 1580_._134_._peg_._55 or 1580_._134_._peg_._660 or 1580_._134_._peg_._661 or 1580_._134_._peg_._763) | -
Uracil permease | H+ [extracellular] + Uracil [extracellular] <-> H+ [cytosol] + Uracil [cytosol] | several | 2.A.40.-.- | (1580_._134_._peg_._583 or 1580_._134_._peg_._96) or 1580_._134_._peg_._1721 | -
ATP phosphohydrolase (polar-amino-acid-importing) | H2O [cytosol] + ATP [cytosol] + L-Glutamine [extracellular] -> ADP [cytosol] + Phosphate [cytosol] + L-Glutamine [cytosol] + H+ [cytosol] | several | 3.6.3.21, 7.4.2.1 | 1580_._134_._peg_._2540 or 1580_._134_._peg_._654 | -
Dipeptide transport via ABC system (met-ala) | H2O [cytosol] + ATP [cytosol] + met-L-ala-L [extracellular] -> ADP [cytosol] + Phosphate [cytosol] + H+ [cytosol] + met-L-ala-L [cytosol] | several | 3.A.1.5.- | (1580_._134_._peg_._2721 or 1580_._134_._peg_._665) or (1580_._134_._peg_._2719 or 1580_._134_._peg_._663) or (1580_._134_._peg_._2722 or 1580_._134_._peg_._664) or (1580_._134_._peg_._1332 or 1580_._134_._peg_._1406 or 1580_._134_._peg_._1834 or 1580_._134_._peg_._1975 or 1580_._134_._peg_._2566 or 1580_._134_._peg_._2660 or 1580_._134_._peg_._2718 or 1580_._134_._peg_._341 or 1580_._134_._peg_._55 or 1580_._134_._peg_._660 or 1580_._134_._peg_._661 or 1580_._134_._peg_._763) | -
Dipeptide transport via ABC system (gly-asn) | H2O [cytosol] + ATP [cytosol] + gly-asn-L [extracellular] -> ADP [cytosol] + Phosphate [cytosol] + H+ [cytosol] + gly-asn-L [cytosol] | several | 3.A.1.5.- | (1580_._134_._peg_._2721 or 1580_._134_._peg_._665) or (1580_._134_._peg_._2719 or 1580_._134_._peg_._663) or (1580_._134_._peg_._2722 or 1580_._134_._peg_._664) or (1580_._134_._peg_._1332 or 1580_._134_._peg_._1406 or 1580_._134_._peg_._1834 or 1580_._134_._peg_._1975 or 1580_._134_._peg_._2566 or 1580_._134_._peg_._2660 or 1580_._134_._peg_._2718 or 1580_._134_._peg_._341 or 1580_._134_._peg_._55 or 1580_._134_._peg_._660 or 1580_._134_._peg_._661 or 1580_._134_._peg_._763) | -
Potassium uptake | K+ [extracellular] <-> K+ [cytosol] | several | 1.A.1.-.- | 1580_._134_._peg_._1908 | -
Lactose transport via proton symport | H+ [extracellular] + LACT [extracellular] <-> H+ [cytosol] + LACT [cytosol] | several | - | 1580_._134_._peg_._682 | -
oligopeptide-transporting ATPase | H2O [cytosol] + ATP [cytosol] + Ala-His [extracellular] -> ADP [cytosol] + Phosphate [cytosol] + H+ [cytosol] + Ala-His [cytosol] | several | 3.6.3.23, 3.A.1.5.- | (1580_._134_._peg_._2721 or 1580_._134_._peg_._665) or (1580_._134_._peg_._2719 or 1580_._134_._peg_._663) or (1580_._134_._peg_._2722 or 1580_._134_._peg_._664) or (1580_._134_._peg_._1332 or 1580_._134_._peg_._1406 or 1580_._134_._peg_._1834 or 1580_._134_._peg_._1975 or 1580_._134_._peg_._2566 or 1580_._134_._peg_._2660 or 1580_._134_._peg_._2718 or 1580_._134_._peg_._341 or 1580_._134_._peg_._55 or 1580_._134_._peg_._660 or 1580_._134_._peg_._661 or 1580_._134_._peg_._763) | -
thiamine transport via ABC system | H2O [cytosol] + ATP [cytosol] + Thiamin [extracellular] -> ADP [cytosol] + Phosphate [cytosol] + H+ [cytosol] + Thiamin [cytosol] | several | 7.6.2.p | 1580_._134_._peg_._254 and 1580_._134_._peg_._255 | -
CO2 transporter via diffusion | CO2 [extracellular] <-> CO2 [cytosol] | several | - | - | -
Heme transport via ABC system | H2O [cytosol] + ATP [cytosol] + Heme [extracellular] -> ADP [cytosol] + Phosphate [cytosol] + Heme [cytosol] + H+ [cytosol] | several | - | - | -
Branched chain amino acid:H+ symporter (Isoleucine) | H+ [extracellular] + L-Isoleucine [extracellular] -> H+ [cytosol] + L-Isoleucine [cytosol] | several | - | - | -
Octadecanoate transport via proton symport | H+ [extracellular] + ocdca [extracellular] -> H+ [cytosol] + ocdca [cytosol] | several | - | - | -
ARGt2 | L-Arginine [extracellular] + H+ [extracellular] -> L-Arginine [cytosol] + H+ [cytosol] | several | - | - | -
spermidine transport via ABC system | H2O [cytosol] + ATP [cytosol] + Spermidine [extracellular] -> ADP [cytosol] + Phosphate [cytosol] + H+ [cytosol] + Spermidine [cytosol] | several | 3.6.3.31 | - | -
L-tryptophan transport in via proton symport | L-Tryptophan [extracellular] + H+ [extracellular] -> L-Tryptophan [cytosol] + H+ [cytosol] | several | 2.A.3.1.- | - | -
chlorideion transport out via diffusion | Cl- [extracellular] -> Cl- [cytosol] | several | - | - | -
NADH dehydrogenase (demethylmenaquinone-8 & 2.8 protons) | NAD [cytosol] + 2.8 H+ [extracellular] + 2-Demethylmenaquinol 8 [cytosol] -> NADH [cytosol] + 3.8 H+ [cytosol] + 2-Demethylmenaquinone 8 [cytosol] | several | 1.6.5.3 | - | -
Pantothenate sodium symporter | PAN [extracellular] + Na+ [extracellular] -> PAN [cytosol] + Na+ [cytosol] | several | - | - | -
Menaquinone transport | Menaquinone 7 [extracellular] -> Menaquinone 7 [cytosol] | several | - | - | -
Transport of putrescine, extracellular | H+ [extracellular] + Putrescine [extracellular] -> H+ [cytosol] + Putrescine [cytosol] | several | - | - | -
calcium transport in/out via proton antiporter | Ca2+ [extracellular] + H+ [cytosol] -> Ca2+ [cytosol] + H+ [extracellular] | several | 2.A.19.-.- | - | -
folate transport via proton simport | H+ [extracellular] + Folate [extracellular] -> H+ [cytosol] + Folate [cytosol] | several | - | - | -
L-valine transport in via proton symport | H+ [extracellular] + L-Valine [extracellular] -> H+ [cytosol] + L-Valine [cytosol] | several | - | - | -
Hexadecanoate transport via proton symport | H+ [extracellular] + Palmitate [extracellular] -> H+ [cytosol] + Palmitate [cytosol] | several | - | - | -
Copper transport via ABC system | H2O [cytosol] + ATP [cytosol] + Cu2+ [extracellular] -> ADP [cytosol] + Phosphate [cytosol] + Cu2+ [cytosol] + H+ [cytosol] | several | - | 1580_._134_._peg_._1690 or 1580_._134_._peg_._539 or 1580_._134_._peg_._543 or 1580_._134_._peg_._633 | -
Copper-transporting ATPase | H2O [cytosol] + ATP [cytosol] + Cu2+ [cytosol] -> ADP [cytosol] + Phosphate [cytosol] + Cu2+ [extracellular] + H+ [cytosol] | several | 3.6.3.-, 3.6.3.4, 3.A.3.-.- | 1580_._134_._peg_._1690 or 1580_._134_._peg_._539 or 1580_._134_._peg_._543 or 1580_._134_._peg_._633 | -
Mg2+-importing ATPase | H2O [cytosol] + ATP [cytosol] + Mg [extracellular] -> ADP [cytosol] + Phosphate [cytosol] + H+ [cytosol] + Mg [cytosol] | several | 3.6.3.2, 7.2.2.m | - | -
magnesium transport in/out via permease (no H+) | Mg [cytosol] <-> Mg [extracellular] | several | 1.A.35.-.- | 1580_._134_._peg_._2924 or 1580_._134_._peg_._499 or 1580_._134_._peg_._847 | -